SRR9206014.asm1 (Gibbons-Lab/2021_microbiome_course_data): Cofactor and Prosthetic Group Metabolism
Organism: an organism or community that the file does not name
23 reactions and 27 genes.
The model file names no subsystems; reactions are grouped by the subsystem or pathway that their identifiers have in BiGG, VMH, KEGG or MetaCyc, so a group may be only a fragment of its pathway.

1. Alkaline phosphatase (Dihydroneopterin)
   2-Amino-4-hydroxy-6-(erythro-1,2,3-trihydroxypropyl)dihydropteridine triphosphate + 3 H2O -> Dihydroneopterin + 2 H+ + 3 Phosphate  (cytosol)
   Genes: k141_23_198

2. Aminopyrimidine aminohydrolase
   H2O + Thiamin -> 4-Amino-5-hydroxymethyl-2-methylpyrimidine + 4-Methyl-5-(2-hydroxyethyl)-thiazole + H+  (cytosol)

3. GTP cyclohydrolase II
   GTP + 3 H2O -> 2 5 Diamino 6 hydroxy 4 5 phosphoribosylamino pyrimidine + Formate + 2 H+ + Diphosphate  (cytosol)
   Genes: k141_23_100

4. ATP:GTP 3'-diphosphotransferase, EC 2.7.6.5
   ATP + GTP -> AMP + Guanosine 3'-diphosphate 5'-triphosphate + H+  (cytosol)
   Genes: k141_51_58

5. 6-hydroxymethyl-dihydropterin pyrophosphokinase
   6-hydroxymethyl dihydropterin + ATP -> 6-hydroxymethyl-dihydropterin pyrophosphate + AMP + H+  (cytosol)
   Genes: k141_50_106

6. Lipoate-ATP adenylate transferase
   ATP + H+ + Lipoate -> Lipoyl-AMP + Diphosphate  (cytosol)
   Genes: k141_9_8

7. Nicotinamide ribonucleotide phosphohydrolase
   H2O + NMN -> Phosphate + N Ribosylnicotinamide  (cytosol)
   Genes: k141_23_130

8. Purine-nucleoside phosphorylase
   Phosphate + N Ribosylnicotinamide <-> Nicotinamide + Alpha-D-Ribose 1-phosphate + H+  (cytosol)
   Genes: k141_32_70

9. Nucleotide phosphatase
   Nicotinate D-ribonucleoside + Phosphate <-> Nicotinate + Alpha-D-Ribose 1-phosphate + H+  (cytosol)
   Genes: k141_32_70

10. Pantothenate synthase
   Beta-Alanine + ATP + (R)-Pantoate -> AMP + (R)-Pantothenate + Diphosphate + H+  (cytosol)
   Genes: k141_36_101

11. Phosphopantothenate-cysteine ligase
   D-4'-Phosphopantothenate + CTP + L-Cysteine -> N-((R)-4-Phosphopantothenoyl)-L-cysteine + CMP + Diphosphate + H+  (cytosol)
   Genes: k141_12_114

12. Pyridoxal kinase
   ATP + Pyridoxal -> ADP + Pyridoxal 5'-phosphate + H+  (cytosol)
   Genes: k141_42_410

13. Riboflavin kinase
   ATP + Riboflavin C17H20N4O6 -> ADP + FMN C17H19N4O9P + H+  (cytosol)
   Genes: k141_53_12

14. FMN adenylyltransferase
   ATP + FMN C17H19N4O9P + H+ -> FAD + Diphosphate  (cytosol)
   Genes: k141_53_12

15. Riboflavin synthase
   4-(1-D-Ribitylamino)-5-aminouracil + 3,4-dihydroxy-2-butanone 4-phosphate -> 6,7-Dimethyl-8-(1-D-ribityl)lumazine + 2 H2O + Phosphate  (cytosol)
   Genes: k141_36_147

16. Staphyloferrin A Mediated Iron Acquisition
   Fe2+ + Staphyloferrin A <-> Iron bound extracellular staphyloferrin A  (extracellular space)
   Genes: k141_42_469

17. Staphyloferrin B Mediated Iron Acquisition
   Fe2+ + Staphyloferrin B <-> Iron bound extracellular staphyloferrin B  (extracellular space)
   Genes: k141_42_469

18. Superoxide dismutase
   2 Superoxide anion + 2 H+ -> Hydrogen peroxide + O2  (cytosol)
   Genes: k141_42_194

19. O-succinylbenzoate-CoA ligase
   ATP + CoA + O-Succinylbenzoate -> AMP + Diphosphate + O-Succinylbenzoyl-CoA  (cytosol)
   Genes: k141_22_7

20. Hydrogen peroxide reductase (thioredoxin), EC 1.11.1.15, 1.11.1.16
   Hydrogen peroxide + Reduced thioredoxin -> 2 H2O + Oxidized thioredoxin  (cytosol)
   Genes: k141_17_61 or k141_23_7 or k141_42_402 or k141_42_57 or k141_48_114 or (k141_17_61 and k141_42_402) or (k141_17_61 and k141_48_114) or (k141_23_7 and k141_38_8) or (k141_23_7 and k141_42_402) or (k141_38_8 and k141_48_114) or (k141_17_61 and k141_42_402 and k141_48_114) or (k141_23_7 and k141_42_402 and k141_52_37) or (k141_23_7 and k141_52_37 and k141_52_38)

21. Glycine-cleavage complex
   GcvH N6-(lipoyl)lysine + Glycine + H+ -> CO2 + S-Aminomethyldihydrolipoylprotein (gcvH)  (cytosol)
   Genes: k141_16_27 and k141_53_29

22. Glycine cleavage complex
   S-Aminomethyldihydrolipoylprotein (gcvH) + 5,6,7,8-Tetrahydrofolate -> Dihydrolipolprotein (gcvH) + 5,10-Methylenetetrahydrofolate + Ammonium  (cytosol)
   Genes: k141_52_118 and k141_53_29

23. Glycine-cleavage complex
   Dihydrolipolprotein (gcvH) + NAD+ <-> GcvH N6-(lipoyl)lysine + H+ + NADH  (cytosol)
   Genes: k141_50_76 and k141_53_29